One subsystem of KBase model GCF_000260985.4, a genome-scale metabolic model of Methylophaga nitratireducenticrescens: 6 reactions and 4 genes.
The model file names no subsystems; reactions are grouped by the subsystem or pathway that their identifiers have in BiGG, VMH, KEGG or MetaCyc, so a group may be only a fragment of its pathway.

1. Amylomaltase (maltotriose), EC 2.4.1.25, 2.4.1.8, 3.2.1.20
   Maltose + Amylotriose <-> D-Glucose + Maltotetraose  (cytosol)
   Genes: Q7A_RS11255

2. Amylomaltase (maltotetraose), EC 2.4.1.25, 2.4.1.8, 3.2.1.20
   Maltose + Maltotetraose <-> D-Glucose + Maltopentaose  (cytosol)
   Genes: Q7A_RS11255

3. Amylomaltase (maltopentaose), EC 2.4.1.25, 2.4.1.8, 3.2.1.20
   Maltose + Maltopentaose <-> D-Glucose + Maltohexaose  (cytosol)
   Genes: Q7A_RS11255

4. sucrose:phosphate alpha-D-glucosyltransferase, EC 2.4.1.7
   Phosphate + Sucrose <-> D-Fructose + Glucose-1-phosphate  (cytosol)
   Genes: Q7A_RS07650

5. ATP:alpha-D-glucose-1-phosphate adenylyltransferase, EC 2.7.7.27
   ATP + Glucose-1-phosphate <-> PPi + ADPglucose  (cytosol)
   Genes: Q7A_RS11265

6. CTP:alpha-D-glucose-1-phosphate cytidylyltransferase, EC 2.7.7.33
   CTP + Glucose-1-phosphate <-> PPi + CDP-glucose  (cytosol)
   Genes: Q7A_RS14345

Subsystem: Starch and sucrose metabolism